One subsystem of GCA_000020225.1 (dienerlab/2026_strain_course), a genome-scale metabolic model of an organism or community that the file does not name: 5 reactions and 3 genes.

reaction | equation | compartment | EC | gene rule | PMID
D-glycero-beta-D-manno-heptose-7-phosphate aldose-ketose-isomerase | Sedoheptulose7-phosphate ⇌ D-Glycero-D-manno-heptose7-phosphate | cytosol | 5.3.1.28 | CP001071_1_417 | -
ATP:D-glycero-beta-D-manno-heptose 7-phosphate 1-phosphotransferase | ATP + D-Glycero-D-manno-heptose7-phosphate → H+ + ADP + D-Glycero-D-manno-heptose1-7-bisphosphate | cytosol | 2.7.1.167 | CP001071_1_418 | -
D-glycero-beta-D-manno-heptose 1,7-bisphosphate 7-phosphohydrolase | H2O + D-Glycero-D-manno-heptose1-7-bisphosphate → Phosphate + D-Glycero-D-manno-heptose1-phosphate | cytosol | 3.1.3.82 | - | -
ATP:D-glycero-beta-D-manno-heptose 1-phosphate adenylyltransferase | ATP + D-Glycero-D-manno-heptose1-phosphate ⇌ PPi + ADP-D-glycero-D-manno-heptose | cytosol | 2.7.7.70 | CP001071_1_418 | -
ADP-D-glycero-D-manno-heptose 6-epimerase | ADP-D-glycero-D-manno-heptose ⇌ ADP-L-glycero-D-manno-heptose | cytosol | 5.1.3.20 | CP001071_1_761 | -

Subsystem: ADP-L-glycero-beta-D-manno-heptose biosynthesis